Pathway: Biosynthesis of amino acids - Cronobacter sakazakii ATCC 29544
KEGG pathway csj01230
Organism: Cronobacter sakazakii ATCC 29544 (Prokaryotes > Bacteria > Enterobacteria > Cronobacter)
Projected from a reference pathway through KEGG orthologs, so not all of it need apply to this organism.
Class: Pathway map

Valine/isoleucine biosynthesis, pyruvate => valine / 2-oxobutanoate => isoleucine (module M00019, complete in this genome)
Step 1: Pyruvate => (S)-2-Acetolactate. (S)-2-Acetolactate + CO2 <=> 2 Pyruvate (R00226, EC 2.2.1.6). Catalysed by acetolactate synthase I/II/III large subunit: CSK29544_00192, CSK29544_00745, CSK29544_02068; acetolactate synthase I/III small subunit: CSK29544_00191; acetolactate synthase II small subunit: CSK29544_00744.
Step 2: (S)-2-Acetolactate <=> 3-Hydroxy-3-methyl-2-oxobutanoic acid (R05071, EC 1.1.1.86). Catalysed by ketol-acid reductoisomerase: CSK29544_00739.
Step 3: 3-Hydroxy-3-methyl-2-oxobutanoic acid => (R)-2,3-Dihydroxy-3-methylbutanoate. (R)-2,3-Dihydroxy-3-methylbutanoate + NADP+ <=> 3-Hydroxy-3-methyl-2-oxobutanoic acid + NADPH + H+ (R04440, EC 1.1.1.86). Catalysed by ketol-acid reductoisomerase: CSK29544_00739.
  Alternative to steps 2-3: (S)-2-Acetolactate => (R)-2,3-Dihydroxy-3-methylbutanoate. (R)-2,3-Dihydroxy-3-methylbutanoate + NADP+ <=> (S)-2-Acetolactate + NADPH + H+ (R04439, EC 1.1.1.86). Catalysed by ketol-acid reductoisomerase: CSK29544_00739.
Step 4: (R)-2,3-Dihydroxy-3-methylbutanoate => 3-Methyl-2-oxobutanoic acid. (R)-2,3-Dihydroxy-3-methylbutanoate <=> 3-Methyl-2-oxobutanoic acid + H2O (R04441, EC 4.2.1.9). Catalysed by dihydroxy-acid dehydratase: CSK29544_00742.
Step 5: 3-Methyl-2-oxobutanoic acid <=> L-Valine. L-Valine + 2-Oxoglutarate <=> 3-Methyl-2-oxobutanoic acid + L-Glutamate (R01214, EC 2.6.1.42). Catalysed by branched-chain amino acid aminotransferase: CSK29544_00743.
Step 6: New starting compound: 2-Oxobutanoate => (S)-2-Aceto-2-hydroxybutanoate. Pyruvate + 2-Oxobutanoate <=> (S)-2-Aceto-2-hydroxybutanoate + CO2 (R08648, EC 2.2.1.6). Catalysed by acetolactate synthase I/II/III large subunit: CSK29544_00192, CSK29544_00745, CSK29544_02068; acetolactate synthase I/III small subunit: CSK29544_00191; acetolactate synthase II small subunit: CSK29544_00744.
Step 7: (S)-2-Aceto-2-hydroxybutanoate <=> (R)-3-Hydroxy-3-methyl-2-oxopentanoate (R05069, EC 1.1.1.86). Catalysed by ketol-acid reductoisomerase: CSK29544_00739.
Step 8: (R)-3-Hydroxy-3-methyl-2-oxopentanoate => (R)-2,3-Dihydroxy-3-methylpentanoate. (R)-2,3-Dihydroxy-3-methylpentanoate + NADP+ <=> (R)-3-Hydroxy-3-methyl-2-oxopentanoate + NADPH + H+ (R05068, EC 1.1.1.86). Catalysed by ketol-acid reductoisomerase: CSK29544_00739.
Step 9: (R)-2,3-Dihydroxy-3-methylpentanoate => (S)-3-Methyl-2-oxopentanoic acid. (R)-2,3-Dihydroxy-3-methylpentanoate <=> (S)-3-Methyl-2-oxopentanoic acid + H2O (R05070, EC 4.2.1.9). Catalysed by dihydroxy-acid dehydratase: CSK29544_00742.
Step 10: (S)-3-Methyl-2-oxopentanoic acid <=> L-Isoleucine. L-Isoleucine + 2-Oxoglutarate <=> (S)-3-Methyl-2-oxopentanoic acid + L-Glutamate (R02199, EC 2.6.1.42). Catalysed by branched-chain amino acid aminotransferase: CSK29544_00743.

Lysine biosynthesis, succinyl-DAP pathway, aspartate => lysine (module M00016, complete in this genome)
Step 1: L-Aspartate => 4-Phospho-L-aspartate. ATP + L-Aspartate <=> ADP + 4-Phospho-L-aspartate (R00480, EC 2.7.2.4). Catalysed by aspartate kinase: CSK29544_01352; bifunctional aspartokinase / homoserine dehydrogenase 1: CSK29544_00266; bifunctional aspartokinase / homoserine dehydrogenase 2: CSK29544_00770.
Step 2: 4-Phospho-L-aspartate => L-Aspartate 4-semialdehyde. L-Aspartate 4-semialdehyde + Orthophosphate + NADP+ <=> 4-Phospho-L-aspartate + NADPH + H+ (R02291, EC 1.2.1.11). Catalysed by aspartate-semialdehyde dehydrogenase: CSK29544_01197.
Step 3: L-Aspartate 4-semialdehyde => (2S,4S)-4-Hydroxy-2,3,4,5-tetrahydrodipicolinate. L-Aspartate 4-semialdehyde + Pyruvate <=> (2S,4S)-4-Hydroxy-2,3,4,5-tetrahydrodipicolinate + H2O (R10147, EC 4.3.3.7). Catalysed by 4-hydroxy-tetrahydrodipicolinate synthase: CSK29544_01980.
Step 4: (2S,4S)-4-Hydroxy-2,3,4,5-tetrahydrodipicolinate => 2,3,4,5-Tetrahydrodipicolinate. 2,3,4,5-Tetrahydrodipicolinate + NAD+ + H2O <=> (2S,4S)-4-Hydroxy-2,3,4,5-tetrahydrodipicolinate + NADH + H+ (R04198, EC 1.17.1.8). Catalysed by 4-hydroxy-tetrahydrodipicolinate reductase: CSK29544_00230. Alternatively: 2,3,4,5-Tetrahydrodipicolinate + NADP+ + H2O <=> (2S,4S)-4-Hydroxy-2,3,4,5-tetrahydrodipicolinate + NADPH + H+ (R04199, EC 1.17.1.8). Catalysed by 4-hydroxy-tetrahydrodipicolinate reductase: CSK29544_00230.
Step 5: 2,3,4,5-Tetrahydrodipicolinate => N-Succinyl-2-L-amino-6-oxoheptanedioate. Succinyl-CoA + 2,3,4,5-Tetrahydrodipicolinate + H2O <=> CoA + N-Succinyl-2-L-amino-6-oxoheptanedioate (R04365, EC 2.3.1.117). Catalysed by 2,3,4,5-tetrahydropyridine-2,6-dicarboxylate N-succinyltransferase: CSK29544_00102.
Step 6: N-Succinyl-2-L-amino-6-oxoheptanedioate => N-Succinyl-LL-2,6-diaminoheptanedioate. N-Succinyl-LL-2,6-diaminoheptanedioate + 2-Oxoglutarate <=> N-Succinyl-2-L-amino-6-oxoheptanedioate + L-Glutamate (R04475, EC 2.6.1.17). Catalysed by acetylornithine/N-succinyldiaminopimelate aminotransferase: CSK29544_01259.
Step 7: N-Succinyl-LL-2,6-diaminoheptanedioate => LL-2,6-Diaminoheptanedioate. N-Succinyl-LL-2,6-diaminoheptanedioate + H2O <=> Succinate + LL-2,6-Diaminoheptanedioate (R02734, EC 3.5.1.18). Catalysed by succinyl-diaminopimelate desuccinylase: CSK29544_01987.
Step 8: LL-2,6-Diaminoheptanedioate <=> meso-2,6-Diaminoheptanedioate (R02735, EC 5.1.1.7). Catalysed by diaminopimelate epimerase: CSK29544_00711.
Step 9: meso-2,6-Diaminoheptanedioate => L-Lysine. meso-2,6-Diaminoheptanedioate <=> L-Lysine + CO2 (R00451, EC 4.1.1.20). Catalysed by diaminopimelate decarboxylase: CSK29544_01722.

Methionine biosynthesis, aspartate => homoserine => methionine (module M00017, complete in this genome)
Step 1: L-Aspartate => 4-Phospho-L-aspartate. Reaction R00480 (CSK29544_01352, CSK29544_00266, CSK29544_00770), as in step 1 of module M00016.
Step 2: 4-Phospho-L-aspartate => L-Aspartate 4-semialdehyde. Reaction R02291 (CSK29544_01197), as in step 2 of module M00016.
Step 3: L-Aspartate 4-semialdehyde => L-Homoserine. L-Homoserine + NAD+ <=> L-Aspartate 4-semialdehyde + NADH + H+ (R01773, EC 1.1.1.3). Catalysed by bifunctional aspartokinase / homoserine dehydrogenase 1: CSK29544_00266; bifunctional aspartokinase / homoserine dehydrogenase 2: CSK29544_00770. Alternatively: L-Homoserine + NADP+ <=> L-Aspartate 4-semialdehyde + NADPH + H+ (R01775, EC 1.1.1.3). Catalysed by bifunctional aspartokinase / homoserine dehydrogenase 1: CSK29544_00266; bifunctional aspartokinase / homoserine dehydrogenase 2: CSK29544_00770.
Step 4: L-Homoserine => O-Succinyl-L-homoserine. Succinyl-CoA + L-Homoserine <=> CoA + O-Succinyl-L-homoserine (R01777, EC 2.3.1.46). Catalysed by homoserine O-succinyltransferase/O-acetyltransferase: CSK29544_01333.
Step 5: O-Succinyl-L-homoserine => L-Cystathionine. O-Succinyl-L-homoserine + L-Cysteine <=> L-Cystathionine + Succinate (R03260, EC 2.5.1.48). Catalysed by cystathionine gamma-synthase: CSK29544_00771.
Step 6: From the product of step 3: L-Homoserine => O-Phospho-L-homoserine. ATP + L-Homoserine <=> ADP + O-Phospho-L-homoserine (R01771, EC 2.7.1.39). Catalysed by homoserine kinase: CSK29544_00265.
Step 7: O-Phospho-L-homoserine => L-Cystathionine. Reaction R13363. No gene is listed for this step.
Step 8: L-Cystathionine => L-Homocysteine. L-Cystathionine + H2O <=> L-Homocysteine + Ammonia + Pyruvate (R01286, EC 4.4.1.13). Catalysed by cysteine-S-conjugate beta-lyase: CSK29544_01547; cysteine-S-conjugate beta-lyase: CSK29544_02675, CSK29544_03265.
Step 9: L-Homocysteine => L-Methionine. 5-Methyltetrahydrofolate + L-Homocysteine <=> Tetrahydrofolate + L-Methionine (R00946, EC 2.1.1.13). Catalysed by 5-methyltetrahydrofolate--homocysteine methyltransferase: CSK29544_01338. Alternatively: 5-Methyltetrahydropteroyltri-L-glutamate + L-Homocysteine <=> Tetrahydropteroyltri-L-glutamate + L-Methionine (R04405, EC 2.1.1.14). Catalysed by 5-methyltetrahydropteroyltriglutamate--homocysteine methyltransferase: CSK29544_00692.

Histidine biosynthesis, PRPP => histidine (module M00026, complete in this genome)
Step 1: 5-Phospho-alpha-D-ribose 1-diphosphate => 1-(5-Phospho-D-ribosyl)-ATP. 1-(5-Phospho-D-ribosyl)-ATP + Diphosphate <=> ATP + 5-Phospho-alpha-D-ribose 1-diphosphate (R01071, EC 2.4.2.17). Catalysed by ATP phosphoribosyltransferase: CSK29544_02517.
Step 2: 1-(5-Phospho-D-ribosyl)-ATP => Phosphoribosyl-AMP. 1-(5-Phospho-D-ribosyl)-ATP + H2O <=> Phosphoribosyl-AMP + Diphosphate (R04035, EC 3.6.1.31). Catalysed by phosphoribosyl-AMP cyclohydrolase / phosphoribosyl-ATP pyrophosphohydrolase: CSK29544_02510.
Step 3: Phosphoribosyl-AMP => 5-(5-Phospho-D-ribosylaminoformimino)-1-(5-phosphoribosyl)-imidazole-4-carboxamide. Phosphoribosyl-AMP + H2O <=> 5-(5-Phospho-D-ribosylaminoformimino)-1-(5-phosphoribosyl)-imidazole-4-carboxamide (R04037, EC 3.5.4.19). Catalysed by phosphoribosyl-AMP cyclohydrolase / phosphoribosyl-ATP pyrophosphohydrolase: CSK29544_02510.
Step 4: 5-(5-Phospho-D-ribosylaminoformimino)-1-(5-phosphoribosyl)-imidazole-4-carboxamide <=> N-(5'-Phospho-D-1'-ribulosylformimino)-5-amino-1-(5''-phospho-D-ribosyl)-4-imidazolecarboxamide (R04640, EC 5.3.1.16). Catalysed by phosphoribosylformimino-5-aminoimidazole carboxamide ribotide isomerase: CSK29544_02512.
Step 5: N-(5'-Phospho-D-1'-ribulosylformimino)-5-amino-1-(5''-phospho-D-ribosyl)-4-imidazolecarboxamide => D-erythro-1-(Imidazol-4-yl)glycerol 3-phosphate. N-(5'-Phospho-D-1'-ribulosylformimino)-5-amino-1-(5''-phospho-D-ribosyl)-4-imidazolecarboxamide + L-Glutamine <=> D-erythro-1-(Imidazol-4-yl)glycerol 3-phosphate + 1-(5'-Phosphoribosyl)-5-amino-4-imidazolecarboxamide + L-Glutamate (R04558, EC 4.3.2.10). Catalysed by imidazole glycerol-phosphate synthase subunit HisF: CSK29544_02511; imidazole glycerol-phosphate synthase subunit HisH: CSK29544_02513.
Step 6: D-erythro-1-(Imidazol-4-yl)glycerol 3-phosphate => 3-(Imidazol-4-yl)-2-oxopropyl phosphate. D-erythro-1-(Imidazol-4-yl)glycerol 3-phosphate <=> 3-(Imidazol-4-yl)-2-oxopropyl phosphate + H2O (R03457, EC 4.2.1.19). Catalysed by imidazoleglycerol-phosphate dehydratase / histidinol-phosphatase: CSK29544_02514.
Step 7: 3-(Imidazol-4-yl)-2-oxopropyl phosphate => L-Histidinol phosphate. L-Histidinol phosphate + 2-Oxoglutarate <=> 3-(Imidazol-4-yl)-2-oxopropyl phosphate + L-Glutamate (R03243, EC 2.6.1.9). Catalysed by histidinol-phosphate aminotransferase: CSK29544_02515.
Step 8: L-Histidinol phosphate => L-Histidinol. L-Histidinol phosphate + H2O <=> L-Histidinol + Orthophosphate (R03013, EC 3.1.3.15). Catalysed by imidazoleglycerol-phosphate dehydratase / histidinol-phosphatase: CSK29544_02514.
Step 9: L-Histidinol => L-Histidinal. L-Histidinol + NAD+ <=> L-Histidinal + NADH + H+ (R03012, EC 1.1.1.23). Catalysed by histidinol dehydrogenase: CSK29544_02516.
Step 10: L-Histidinal => L-Histidine. L-Histidinal + H2O + NAD+ <=> L-Histidine + NADH + H+ (R01163, EC 1.1.1.23). Catalysed by histidinol dehydrogenase: CSK29544_02516.

Shikimate pathway, phosphoenolpyruvate + erythrose-4P => chorismate (module M00022, complete in this genome)
Step 1: Phosphoenolpyruvate + D-Erythrose 4-phosphate => 2-Dehydro-3-deoxy-D-arabino-heptonate 7-phosphate. Phosphoenolpyruvate + D-Erythrose 4-phosphate + H2O <=> 2-Dehydro-3-deoxy-D-arabino-heptonate 7-phosphate + Orthophosphate (R01826, EC 2.5.1.54). Catalysed by 3-deoxy-7-phosphoheptulonate synthase: CSK29544_01870, CSK29544_03395, CSK29544_03893.
Step 2: 2-Dehydro-3-deoxy-D-arabino-heptonate 7-phosphate => 3-Dehydroquinate. 2-Dehydro-3-deoxy-D-arabino-heptonate 7-phosphate <=> 3-Dehydroquinate + Orthophosphate (R03083, EC 4.2.3.4). Catalysed by 3-dehydroquinate synthase: CSK29544_01239.
Step 3: 3-Dehydroquinate => 3-Dehydroshikimate. 3-Dehydroquinate <=> 3-Dehydroshikimate + H2O (R03084, EC 4.2.1.10). Catalysed by 3-dehydroquinate dehydratase II: CSK29544_00620.
Step 4: 3-Dehydroshikimate => Shikimate. Shikimate + NADP+ <=> 3-Dehydroshikimate + NADPH + H+ (R02413, EC 1.1.1.25). Catalysed by shikimate dehydrogenase: CSK29544_01329.
Step 5: Shikimate => Shikimate 3-phosphate. ATP + Shikimate <=> ADP + Shikimate 3-phosphate (R02412, EC 2.7.1.71). Catalysed by shikimate kinase: CSK29544_01238, CSK29544_04188.
Step 6: Shikimate 3-phosphate => 5-O-(1-Carboxyvinyl)-3-phosphoshikimate. Phosphoenolpyruvate + Shikimate 3-phosphate <=> Orthophosphate + 5-O-(1-Carboxyvinyl)-3-phosphoshikimate (R03460, EC 2.5.1.19). Catalysed by 3-phosphoshikimate 1-carboxyvinyltransferase: CSK29544_03743.
Step 7: 5-O-(1-Carboxyvinyl)-3-phosphoshikimate => Chorismate. 5-O-(1-Carboxyvinyl)-3-phosphoshikimate <=> Chorismate + Orthophosphate (R01714, EC 4.2.3.5). Catalysed by chorismate synthase: CSK29544_02195.

Tryptophan biosynthesis, chorismate => tryptophan (module M00023, complete in this genome)
Step 1: Chorismate => Anthranilate. Chorismate + Ammonia <=> Anthranilate + Pyruvate + H2O (R00985, EC 4.1.3.27). Catalysed by anthranilate synthase component I: CSK29544_02861; anthranilate synthase/phosphoribosyltransferase: CSK29544_02860. Alternatively: Chorismate + L-Glutamine <=> Anthranilate + Pyruvate + L-Glutamate (R00986, EC 4.1.3.27). Catalysed by anthranilate synthase component I: CSK29544_02861; anthranilate synthase/phosphoribosyltransferase: CSK29544_02860.
Step 2: Anthranilate => N-(5-Phospho-D-ribosyl)anthranilate. N-(5-Phospho-D-ribosyl)anthranilate + Diphosphate <=> Anthranilate + 5-Phospho-alpha-D-ribose 1-diphosphate (R01073, EC 2.4.2.18). Catalysed by anthranilate synthase/phosphoribosyltransferase: CSK29544_02860.
Step 3: N-(5-Phospho-D-ribosyl)anthranilate <=> 1-(2-Carboxyphenylamino)-1-deoxy-D-ribulose 5-phosphate (R03509, EC 5.3.1.24). Catalysed by indole-3-glycerol phosphate synthase / phosphoribosylanthranilate isomerase: CSK29544_02859.
Step 4: 1-(2-Carboxyphenylamino)-1-deoxy-D-ribulose 5-phosphate => Indoleglycerol phosphate. 1-(2-Carboxyphenylamino)-1-deoxy-D-ribulose 5-phosphate <=> Indoleglycerol phosphate + CO2 + H2O (R03508, EC 4.1.1.48). Catalysed by indole-3-glycerol phosphate synthase / phosphoribosylanthranilate isomerase: CSK29544_02859.
Step 5: Indoleglycerol phosphate => L-Tryptophan. L-Serine + Indoleglycerol phosphate <=> L-Tryptophan + D-Glyceraldehyde 3-phosphate + H2O (R02722, EC 4.2.1.20). Catalysed by tryptophan synthase alpha chain: CSK29544_02857; tryptophan synthase beta chain: CSK29544_02858.

Glycolysis, core module involving three-carbon compounds (module M00002, complete in this genome)
Step 1: Glycerone phosphate <=> D-Glyceraldehyde 3-phosphate. D-Glyceraldehyde 3-phosphate <=> Glycerone phosphate (R01015, EC 5.3.1.1). Catalysed by triosephosphate isomerase (TIM): CSK29544_00779.
Step 2: D-Glyceraldehyde 3-phosphate <=> 3-Phospho-D-glyceroyl phosphate. D-Glyceraldehyde 3-phosphate + Orthophosphate + NAD+ <=> 3-Phospho-D-glyceroyl phosphate + NADH + H+ (R01061, EC 1.2.1.12). Catalysed by glyceraldehyde 3-phosphate dehydrogenase (phosphorylating): CSK29544_03455, CSK29544_04278.
Step 3: 3-Phospho-D-glyceroyl phosphate <=> 3-Phospho-D-glycerate. ATP + 3-Phospho-D-glycerate <=> ADP + 3-Phospho-D-glyceroyl phosphate (R01512, EC 2.7.2.3). Catalysed by phosphoglycerate kinase: CSK29544_01672.
Step 4: 3-Phospho-D-glycerate <=> 2-Phospho-D-glycerate. 2-Phospho-D-glycerate <=> 3-Phospho-D-glycerate (R01518, EC 5.4.2.11, 5.4.2.12). Catalysed by 2,3-bisphosphoglycerate-dependent phosphoglycerate mutase: CSK29544_03892; 2,3-bisphosphoglycerate-independent phosphoglycerate mutase: CSK29544_01040; 2,3-bisphosphoglycerate-dependent phosphoglycerate mutase: CSK29544_00276.
Step 5: 2-Phospho-D-glycerate <=> Phosphoenolpyruvate. 2-Phospho-D-glycerate <=> Phosphoenolpyruvate + H2O (R00658, EC 4.2.1.11). Catalysed by enolase 1/2/3: CSK29544_01772.
Step 6: Phosphoenolpyruvate => Pyruvate. ATP + Pyruvate <=> ADP + Phosphoenolpyruvate (R00200, EC 2.7.1.40). Catalysed by pyruvate kinase: CSK29544_02696, CSK29544_03378.

Ornithine biosynthesis, glutamate => ornithine (module M00028, complete in this genome)
Step 1: L-Glutamate => N-Acetyl-L-glutamate. Acetyl-CoA + L-Glutamate <=> CoA + N-Acetyl-L-glutamate (R00259, EC 2.3.1.1). Catalysed by amino-acid N-acetyltransferase: CSK29544_01748.
Step 2: N-Acetyl-L-glutamate => N-Acetyl-L-glutamate 5-phosphate. ATP + N-Acetyl-L-glutamate <=> ADP + N-Acetyl-L-glutamate 5-phosphate (R02649, EC 2.7.2.8). Catalysed by acetylglutamate kinase: CSK29544_00759.
Step 3: N-Acetyl-L-glutamate 5-phosphate => N-Acetyl-L-glutamate 5-semialdehyde. N-Acetyl-L-glutamate 5-semialdehyde + Orthophosphate + NADP+ <=> N-Acetyl-L-glutamate 5-phosphate + NADPH + H+ (R03443, EC 1.2.1.38). Catalysed by N-acetyl-gamma-glutamyl-phosphate reductase: CSK29544_00760.
Step 4: N-Acetyl-L-glutamate 5-semialdehyde => N-Acetylornithine. N-Acetylornithine + 2-Oxoglutarate <=> N-Acetyl-L-glutamate 5-semialdehyde + L-Glutamate (R02283, EC 2.6.1.11). Catalysed by acetylornithine/N-succinyldiaminopimelate aminotransferase: CSK29544_01259.
Step 5: N-Acetylornithine => L-Ornithine. N-Acetylornithine + H2O <=> Acetate + L-Ornithine (R00669, EC 3.5.1.16). Catalysed by acetylornithine deacetylase: CSK29544_00761.

Pentose phosphate pathway, non-oxidative phase, fructose-6P => ribose-5P (module M00007, complete in this genome)
Step 1: D-Fructose 6-phosphate + D-Glyceraldehyde 3-phosphate <=> D-Erythrose 4-phosphate + D-Xylulose 5-phosphate (R01067, EC 2.2.1.1). Catalysed by transketolase: CSK29544_01669, CSK29544_02000.
Step 2: D-Erythrose 4-phosphate + D-Fructose 6-phosphate <=> Sedoheptulose 7-phosphate + D-Glyceraldehyde 3-phosphate. Sedoheptulose 7-phosphate + D-Glyceraldehyde 3-phosphate <=> D-Erythrose 4-phosphate + D-Fructose 6-phosphate (R08575, EC 2.2.1.2). Catalysed by transaldolase: CSK29544_00261, CSK29544_02001.
Step 3: Sedoheptulose 7-phosphate + D-Glyceraldehyde 3-phosphate <=> D-Ribose 5-phosphate + D-Xylulose 5-phosphate (R01641, EC 2.2.1.1). Catalysed by transketolase: CSK29544_01669, CSK29544_02000.
Step 4: D-Xylulose 5-phosphate <=> D-Ribulose 5-phosphate. D-Ribulose 5-phosphate <=> D-Xylulose 5-phosphate (R01529, EC 5.1.3.1). Catalysed by ribulose-phosphate 3-epimerase: CSK29544_01242.
Step 5: D-Ribulose 5-phosphate <=> D-Ribose 5-phosphate. D-Ribose 5-phosphate <=> D-Ribulose 5-phosphate (R01056, EC 5.3.1.6). Catalysed by ribose 5-phosphate isomerase A: CSK29544_01678.

Serine biosynthesis, glycerate-3P => serine (module M00020, complete in this genome)
Step 1: 3-Phospho-D-glycerate <=> 3-Phosphonooxypyruvate. 3-Phospho-D-glycerate + NAD+ <=> 3-Phosphonooxypyruvate + NADH + H+ (R01513, EC 1.1.1.95). Catalysed by D-3-phosphoglycerate dehydrogenase / 2-oxoglutarate reductase: CSK29544_01679.
Step 2: 3-Phosphonooxypyruvate <=> O-Phospho-L-serine. O-Phospho-L-serine + 2-Oxoglutarate <=> 3-Phosphonooxypyruvate + L-Glutamate (R04173, EC 2.6.1.52). Catalysed by phosphoserine aminotransferase: CSK29544_03744.
Step 3: O-Phospho-L-serine => L-Serine. O-Phospho-L-serine + H2O <=> L-Serine + Orthophosphate (R00582, EC 3.1.3.3). Catalysed by phosphoserine phosphatase: CSK29544_00300.

Phenylalanine biosynthesis, chorismate => phenylpyruvate => phenylalanine (module M00024, complete in this genome)
Step 1: Chorismate <=> Prephenate (R01715, EC 5.4.99.5). Catalysed by chorismate mutase / prephenate dehydratase: CSK29544_01873; chorismate mutase / prephenate dehydrogenase: CSK29544_01871.
Step 2: Prephenate => Phenylpyruvate. Prephenate <=> Phenylpyruvate + H2O + CO2 (R01373, EC 4.2.1.51). Catalysed by chorismate mutase / prephenate dehydratase: CSK29544_01873.
Step 3: Phenylpyruvate => L-Phenylalanine. L-Phenylalanine + 2-Oxoglutarate <=> Phenylpyruvate + L-Glutamate (R00694, EC 2.6.1.1, 2.6.1.57, 2.6.1.9). Catalysed by aspartate aminotransferase: CSK29544_03722; histidinol-phosphate aminotransferase: CSK29544_02515; aromatic-amino-acid transaminase: CSK29544_01381.

Tyrosine biosynthesis, chorismate => HPP => tyrosine (module M00025, complete in this genome)
Step 1: Chorismate => Prephenate. Reaction R01715 (CSK29544_01873, CSK29544_01871), as in step 1 of module M00024.
Step 2: Prephenate => 3-(4-Hydroxyphenyl)pyruvate. Prephenate + NAD+ <=> 3-(4-Hydroxyphenyl)pyruvate + CO2 + NADH + H+ (R01728, EC 1.3.1.12). Catalysed by chorismate mutase / prephenate dehydrogenase: CSK29544_01871.
Step 3: 3-(4-Hydroxyphenyl)pyruvate => L-Tyrosine. L-Tyrosine + 2-Oxoglutarate <=> 3-(4-Hydroxyphenyl)pyruvate + L-Glutamate (R00734, EC 2.6.1.1, 2.6.1.57, 2.6.1.9). Catalysed by aspartate aminotransferase: CSK29544_03722; histidinol-phosphate aminotransferase: CSK29544_02515; aromatic-amino-acid transaminase: CSK29544_01381.

Citrate cycle, first carbon oxidation, oxaloacetate => 2-oxoglutarate (module M00010, complete in this genome)
Step 1: Oxaloacetate + Acetyl-CoA => Citrate. Citrate + CoA <=> Acetyl-CoA + H2O + Oxaloacetate (R00351, EC 2.3.3.1). Catalysed by citrate synthase: CSK29544_03922.
Step 2: Citrate => Isocitrate. Citrate <=> cis-Aconitate + H2O (R01325, EC 4.2.1.3). Catalysed by aconitate hydratase: CSK29544_02873; aconitate hydratase 2 / 2-methylisocitrate dehydratase: CSK29544_00139. Then: Isocitrate <=> cis-Aconitate + H2O (R01900, EC 4.2.1.3). Catalysed by aconitate hydratase: CSK29544_02873; aconitate hydratase 2 / 2-methylisocitrate dehydratase: CSK29544_00139. Alternatively: Citrate <=> Isocitrate (R01324, EC 4.2.1.3). Catalysed by aconitate hydratase: CSK29544_02873; aconitate hydratase 2 / 2-methylisocitrate dehydratase: CSK29544_00139.
Step 3: Isocitrate => 2-Oxoglutarate. Isocitrate + NADP+ <=> Oxalosuccinate + NADPH + H+ (R01899, EC 1.1.1.42). Catalysed by isocitrate dehydrogenase: CSK29544_03555. Then: Oxalosuccinate <=> 2-Oxoglutarate + CO2 (R00268, EC 1.1.1.42). Catalysed by isocitrate dehydrogenase: CSK29544_03555. Alternatively: Isocitrate + NADP+ <=> 2-Oxoglutarate + CO2 + NADPH + H+ (R00267, EC 1.1.1.42). Catalysed by isocitrate dehydrogenase: CSK29544_03555.

Proline biosynthesis, glutamate => proline (module M00015, complete in this genome)
Step 1: L-Glutamate => L-Glutamyl 5-phosphate. ATP + L-Glutamate <=> ADP + L-Glutamyl 5-phosphate (R00239, EC 2.7.2.11). Catalysed by glutamate 5-kinase: CSK29544_00044.
Step 2: L-Glutamyl 5-phosphate => L-Glutamate 5-semialdehyde. L-Glutamate 5-semialdehyde + Orthophosphate + NADP+ <=> L-Glutamyl 5-phosphate + NADPH + H+ (R03313, EC 1.2.1.41). Catalysed by glutamate-5-semialdehyde dehydrogenase: CSK29544_00043.
Step 3: L-Glutamate 5-semialdehyde => (S)-1-Pyrroline-5-carboxylate. L-Glutamate 5-semialdehyde <=> (S)-1-Pyrroline-5-carboxylate + H2O (R03314). Non-enzymatic.
Step 4: (S)-1-Pyrroline-5-carboxylate => L-Proline. L-Proline + NADP+ <=> (S)-1-Pyrroline-5-carboxylate + NADPH + H+ (R01251, EC 1.5.1.2). Catalysed by pyrroline-5-carboxylate reductase: CSK29544_04193.

Arginine biosynthesis, ornithine => arginine (module M00844, complete in this genome)
Step 1: Carbamoyl phosphate + L-Ornithine => L-Citrulline. Carbamoyl phosphate + L-Ornithine <=> Orthophosphate + L-Citrulline (R01398, EC 2.1.3.3). Catalysed by ornithine carbamoyltransferase: CSK29544_00402, CSK29544_00406.
Step 2: L-Citrulline + L-Aspartate => N-(L-Arginino)succinate. ATP + L-Citrulline + L-Aspartate <=> AMP + Diphosphate + N-(L-Arginino)succinate (R01954, EC 6.3.4.5). Catalysed by argininosuccinate synthase: CSK29544_00758.
Step 3: N-(L-Arginino)succinate => L-Arginine + Fumarate. N-(L-Arginino)succinate <=> Fumarate + L-Arginine (R01086, EC 4.3.2.1). Catalysed by argininosuccinate lyase: CSK29544_00757.

Cysteine biosynthesis, serine => cysteine (module M00021, complete in this genome)
Step 1: L-Serine => O-Acetyl-L-serine. L-Serine + Acetyl-CoA <=> O-Acetyl-L-serine + CoA (R00586, EC 2.3.1.30). Catalysed by serine O-acetyltransferase: CSK29544_01045.
Step 2: O-Acetyl-L-serine + Hydrogen sulfide => L-Cysteine. O-Acetyl-L-serine + Hydrogen sulfide <=> L-Cysteine + Acetate (R00897, EC 2.5.1.47). Catalysed by cysteine synthase: CSK29544_02040, CSK29544_04125.

Cysteine biosynthesis, homocysteine + serine => cysteine (module M00338, complete in this genome)
Step 1: L-Serine + L-Homocysteine => L-Cystathionine. L-Serine + L-Homocysteine <=> L-Cystathionine + H2O (R01290, EC 4.2.1.22). Catalysed by cystathionine beta-synthase: CSK29544_04053.
Step 2: L-Cystathionine => L-Cysteine. L-Cystathionine + H2O <=> L-Cysteine + Ammonia + 2-Oxobutanoate (R01001, EC 4.4.1.1). Catalysed by cystathionine gamma-lyase: CSK29544_04052.

Cysteine biosynthesis, methionine => cysteine (module M00609, partly present)
Step 1: L-Methionine => S-Adenosyl-L-methionine. Orthophosphate + Diphosphate + S-Adenosyl-L-methionine <=> ATP + L-Methionine + H2O (R00177, EC 2.5.1.6). Catalysed by S-adenosylmethionine synthetase: CSK29544_01664.
Step 2: S-Adenosyl-L-methionine => S-Adenosyl-L-homocysteine. Reaction R10404. No gene is listed for this step.
Step 3: S-Adenosyl-L-homocysteine => S-Ribosyl-L-homocysteine. S-Adenosyl-L-homocysteine + H2O <=> S-Ribosyl-L-homocysteine + Adenine (R00194, EC 3.2.2.9). Catalysed by adenosylhomocysteine nucleosidase: CSK29544_00106.
Step 4: S-Ribosyl-L-homocysteine => L-Homocysteine. S-Ribosyl-L-homocysteine <=> (S)-4,5-Dihydroxypentane-2,3-dione + L-Homocysteine (R01291, EC 4.4.1.21). Catalysed by S-ribosylhomocysteine lyase: CSK29544_01821.
Step 5: L-Homocysteine => L-Cystathionine. Reaction R10305. No gene is listed for this step.
Step 6: L-Cystathionine => L-Cysteine. Reaction R01001 (CSK29544_04052), as in step 2 of module M00338.

Isoleucine biosynthesis, pyruvate => 2-oxobutanoate (module M00535, partly present)
Step 1: Pyruvate => (R)-2-Methylmalate. Reaction R07399. No gene is listed for this step.
Step 2: (R)-2-Methylmalate => 2-Methylmaleate. (R)-2-Methylmalate <=> 2-Methylmaleate + H2O (R03896, EC 4.2.1.35). Catalysed by 3-isopropylmalate/(R)-2-methylmalate dehydratase large subunit: CSK29544_00199; 3-isopropylmalate/(R)-2-methylmalate dehydratase small subunit: CSK29544_00200.
Step 3: 2-Methylmaleate => D-erythro-3-Methylmalate. 2-Methylmaleate + H2O <=> D-erythro-3-Methylmalate (R03898, EC 4.2.1.35). Catalysed by 3-isopropylmalate/(R)-2-methylmalate dehydratase large subunit: CSK29544_00199; 3-isopropylmalate/(R)-2-methylmalate dehydratase small subunit: CSK29544_00200.
Step 4: D-erythro-3-Methylmalate => 2-Oxobutanoate. 2-Oxobutanoate + CO2 + NADH + H+ <=> D-erythro-3-Methylmalate + NAD+ (R00994, EC 1.1.1.85). Catalysed by 3-isopropylmalate dehydrogenase: CSK29544_00198.

Formaldehyde assimilation, ribulose monophosphate pathway (module M00345, partly present)
Step 1: D-Ribulose 5-phosphate + Formaldehyde <=> D-arabino-Hex-3-ulose 6-phosphate. Reaction R05338. No gene is listed for this step.
Step 2: D-arabino-Hex-3-ulose 6-phosphate <=> D-Fructose 6-phosphate. Reaction R05339. No gene is listed for this step.
Step 3: D-Fructose 6-phosphate <=> D-Fructose 1,6-bisphosphate. ATP + D-Fructose 6-phosphate <=> ADP + D-Fructose 1,6-bisphosphate (R00756, EC 2.7.1.11). Catalysed by 6-phosphofructokinase 1: CSK29544_01051; 6-phosphofructokinase 2: CSK29544_03421.
Step 4: D-Fructose 1,6-bisphosphate <=> D-Glyceraldehyde 3-phosphate. D-Fructose 1,6-bisphosphate <=> Glycerone phosphate + D-Glyceraldehyde 3-phosphate (R01068, EC 4.1.2.13). Catalysed by fructose-bisphosphate aldolase, class II: CSK29544_01673; fructose-bisphosphate aldolase, class I: CSK29544_02457.

Further reactions
  N-Acetyl-L-citrulline => L-Citrulline. N-Acetyl-L-citrulline + H2O <=> Acetate + L-Citrulline (R09107, EC 3.5.1.16). Catalysed by acetylornithine deacetylase: CSK29544_00761.
  L-Threonine => 2-Oxobutanoate. L-Threonine <=> 2-Oxobutanoate + Ammonia (R00996, EC 4.3.1.19). Catalysed by threonine dehydratase: CSK29544_00741.
  O-Phospho-L-homoserine => L-Threonine. O-Phospho-L-homoserine + H2O <=> L-Threonine + Orthophosphate (R01466, EC 4.2.3.1). Catalysed by threonine synthase: CSK29544_00264.
  Prephenate => L-Arogenate. Oxaloacetate + L-Arogenate <=> L-Aspartate + Prephenate (R01731, EC 2.6.1.57). Catalysed by aromatic-amino-acid transaminase: CSK29544_01381.
  L-Arogenate => L-Phenylalanine. L-Arogenate <=> L-Phenylalanine + H2O + CO2 (R00691, EC 4.2.1.51). Catalysed by chorismate mutase / prephenate dehydratase: CSK29544_01873.
  D-Ribose 5-phosphate => 5-Phospho-alpha-D-ribose 1-diphosphate. ATP + D-Ribose 5-phosphate <=> AMP + 5-Phospho-alpha-D-ribose 1-diphosphate (R01049, EC 2.7.6.1). Catalysed by ribose-phosphate pyrophosphokinase: CSK29544_01267, CSK29544_02796.
  3-Methyl-2-oxobutanoic acid => alpha-Isopropylmalate. alpha-Isopropylmalate + CoA <=> Acetyl-CoA + 3-Methyl-2-oxobutanoic acid + H2O (R01213, EC 2.3.3.13). Catalysed by 2-isopropylmalate synthase: CSK29544_00197.
  alpha-Isopropylmalate => (2R,3S)-3-Isopropylmalate. (2R,3S)-3-Isopropylmalate <=> alpha-Isopropylmalate (R10170, EC 4.2.1.33). Catalysed by 3-isopropylmalate/(R)-2-methylmalate dehydratase large subunit: CSK29544_00199; 3-isopropylmalate/(R)-2-methylmalate dehydratase small subunit: CSK29544_00200.
  (2R,3S)-3-Isopropylmalate => 4-Methyl-2-oxopentanoate. (2R,3S)-3-Isopropylmalate + NAD+ <=> 4-Methyl-2-oxopentanoate + CO2 + NADH + H+ (R10052, EC 1.1.1.85). Catalysed by 3-isopropylmalate dehydrogenase: CSK29544_00198.
  L-Aspartate <=> Oxaloacetate. L-Aspartate + 2-Oxoglutarate <=> Oxaloacetate + L-Glutamate (R00355, EC 2.6.1.1). Catalysed by aspartate aminotransferase: CSK29544_03722.
  L-Aspartate => L-Asparagine. ATP + L-Aspartate + Ammonia <=> AMP + Diphosphate + L-Asparagine (R00483, EC 6.3.1.1). Catalysed by aspartate--ammonia ligase: CSK29544_00951.
  L-Aspartate => L-Asparagine. ATP + L-Aspartate + L-Glutamine + H2O <=> AMP + Diphosphate + L-Asparagine + L-Glutamate (R00578, EC 6.3.5.4). Catalysed by asparagine synthase (glutamine-hydrolysing): CSK29544_03961.
  L-Glutamate => L-Glutamine. ATP + L-Glutamate + Ammonia <=> ADP + Orthophosphate + L-Glutamine (R00253, EC 6.3.1.2). Catalysed by glutamine synthetase: CSK29544_00977.
  L-Glutamine => L-Glutamate. 2 L-Glutamate + NADP+ <=> L-Glutamine + 2-Oxoglutarate + NADPH + H+ (R00114, EC 1.4.1.13). Catalysed by glutamate synthase (NADPH) large chain: CSK29544_00580; glutamate synthase (NADPH) small chain: CSK29544_00581.
  L-Threonine <=> Glycine. L-Threonine <=> Glycine + Acetaldehyde (R00751, EC 4.1.2.48). Catalysed by threonine aldolase: CSK29544_03773.
  Glycine <=> L-Serine. 5,10-Methylenetetrahydrofolate + Glycine + H2O <=> Tetrahydrofolate + L-Serine (R00945, EC 2.1.2.1). Catalysed by glycine hydroxymethyltransferase: CSK29544_01921.
  L-Serine => Pyruvate. L-Serine <=> Pyruvate + Ammonia (R00220, EC 4.3.1.17, 4.3.1.19). Catalysed by L-serine dehydratase: CSK29544_01759, CSK29544_02742; threonine dehydratase: CSK29544_00741.
  2-Oxoglutarate <=> L-Glutamate. L-Alanine + 2-Oxoglutarate <=> Pyruvate + L-Glutamate (R00258, EC 2.6.1.2). Catalysed by alanine-synthesizing transaminase: CSK29544_02237.
  (S)-1-Pyrroline-5-carboxylate => L-Proline. L-Proline + NAD+ <=> (S)-1-Pyrroline-5-carboxylate + NADH + H+ (R01248, EC 1.5.1.2). Catalysed by pyrroline-5-carboxylate reductase: CSK29544_04193.
  O-Phospho-L-serine => L-Cysteine. O-Phospho-L-serine + Hydrogen sulfide <=> L-Cysteine + Orthophosphate (R07274, EC 2.5.1.47). Catalysed by cysteine synthase: CSK29544_02040, CSK29544_04125.
  O-Acetyl-L-serine => S-Sulfo-L-cysteine. O-Acetyl-L-serine + Thiosulfate <=> S-Sulfo-L-cysteine + Acetate (R03132, EC 2.5.1.144). Catalysed by S-sulfo-L-cysteine synthase (O-acetyl-L-serine-dependent): CSK29544_02036.
  L-Histidinol => L-Histidine. L-Histidinol + 2 NAD+ + H2O <=> L-Histidine + 2 NADH + 2 H+ (R01158, EC 1.1.1.23). Catalysed by histidinol dehydrogenase: CSK29544_02516.
  L-Leucine <=> 4-Methyl-2-oxopentanoate. L-Leucine + 2-Oxoglutarate <=> 4-Methyl-2-oxopentanoate + L-Glutamate (R01090, EC 2.6.1.42). Catalysed by branched-chain amino acid aminotransferase: CSK29544_00743.

Modules complete in this genome
  Valine/isoleucine biosynthesis, pyruvate => valine / 2-oxobutanoate => isoleucine (M00019)
  Serine biosynthesis, glycerate-3P => serine (M00020)
  Cysteine biosynthesis, serine => cysteine (M00021)
  Shikimate pathway, phosphoenolpyruvate + erythrose-4P => chorismate (M00022)
  Tryptophan biosynthesis, chorismate => tryptophan (M00023)
  Phenylalanine biosynthesis, chorismate => phenylpyruvate => phenylalanine (M00024)
  Tyrosine biosynthesis, chorismate => HPP => tyrosine (M00025)
  Histidine biosynthesis, PRPP => histidine (M00026)
  Ornithine biosynthesis, glutamate => ornithine (M00028)
  Cysteine biosynthesis, homocysteine + serine => cysteine (M00338)
  Citrate cycle, first carbon oxidation, oxaloacetate => 2-oxoglutarate (M00010)
  Glycolysis, core module involving three-carbon compounds (M00002)
  PRPP biosynthesis, ribose-5P => PRPP (M00005)
  Pentose phosphate pathway, non-oxidative phase, fructose-6P => ribose-5P (M00007)
  Proline biosynthesis, glutamate => proline (M00015)
  Lysine biosynthesis, succinyl-DAP pathway, aspartate => lysine (M00016)
  Methionine biosynthesis, aspartate => homoserine => methionine (M00017)
  Threonine biosynthesis, aspartate => homoserine => threonine (M00018)
  Isoleucine biosynthesis, threonine => 2-oxobutanoate => isoleucine (M00570)
  Leucine biosynthesis, 2-oxoisovalerate => 2-oxoisocaproate (M00432)
  Arginine biosynthesis, ornithine => arginine (M00844)
